Valine, leucine and isoleucine degradation in Mycobacterium tuberculosis CTRI-2
Subsystem of Path2Models BMID000000142585, a genome-scale metabolic model of Mycobacterium tuberculosis CTRI-2. It holds 22 reactions and 55 genes.
The model assigns no subsystems; reactions are grouped by the KEGG pathway of their KEGG reaction, so a group may be only a fragment of its pathway. Arrows are two-way because the pipeline did not curate directions.

1. succinyl-CoA:acetoacetate CoA-transferase (MNXR3946_i), EC 2.8.3.5
   acetoacetate + succinyl-CoA(5-) ⇌ acetoacetyl-CoA(4-) + succinate(2-)  (intracellular)
   Genes: MTCTRI2_2549 or MTCTRI2_2550
   KEGG R00410

2. Acetyl-CoA:acetyl-CoA C-acetyltransferase (MNXR341_i), EC 2.3.1.16, 2.3.1.9
   CoA + acetoacetyl-CoA(4-) ⇌ 2 acetyl-CoA(4-)  (intracellular)
   Genes: MTCTRI2_0248 or MTCTRI2_0882 or MTCTRI2_0937 or MTCTRI2_1102 or MTCTRI2_1167 or MTCTRI2_1360 or MTCTRI2_1899 or MTCTRI2_3587 or MTCTRI2_3610 or MTCTRI2_3620
   KEGG R00238

3. 3-Methylcrotonoyl-CoA:carbon-dioxide ligase (ADP-forming) (MNXR35990_i), EC 6.4.1.4
   H(+) + ADP + phosphate + 3-methylglutaconyl-CoA ⇌ ATP + 3-methylbut-2-enoyl-CoA + bicarbonate  (intracellular)
   Genes: MTCTRI2_2548
   KEGG R04138

4. Propanoyl-CoA:carbon-dioxide ligase (ADP-forming) (MNXR4384_i), EC 6.4.1.3
   H(+) + (S)-methylmalonyl-CoA(5-) + ADP + phosphate ⇌ ATP + bicarbonate + propionyl-CoA(4-)  (intracellular)
   Genes: MTCTRI2_0996 or MTCTRI2_3347
   KEGG R01859

5. (S)-Methylmalonate semialdehyde:NAD+ oxidoreductase (CoA-propanoylating) (MNXR3609_i), EC 1.2.1.27
   CoA + NAD(+) + (S)-methylmalonate semialdehyde ⇌ NADH(2-) + CO(2) + propionyl-CoA(4-)  (intracellular)
   Genes: MTCTRI2_0770
   KEGG R00935

6. R07603 (MNXR60447_i), EC 1.2.4.4
   2 H(+) + (S)-3-methyl-2-oxovalerate + Thiamine diphosphate ⇌ CO(2) + 2-Methyl-1-hydroxybutyl-TPP  (intracellular)
   Genes: MTCTRI2_0466 or MTCTRI2_0813 or MTCTRI2_3370
   KEGG R07603

7. R07604 (MNXR60448_i), EC 1.2.4.4
   H(+) + [Dihydrolipoyllysine-residue (2-methylpropanoyl)transferase] S-(2-methylbutanoyl)dihydrolipoyllysine + Thiamine diphosphate ⇌ 2-Methyl-1-hydroxybutyl-TPP + Enzyme N6-(lipoyl)lysine  (intracellular)
   Genes: MTCTRI2_0466 or MTCTRI2_0813 or MTCTRI2_3370
   KEGG R07604

8. enzyme N6-(dihydrolipoyl)lysine:NAD+ oxidoreductase (MNXR60456_i), EC 1.8.1.4
   H(+) + NADH(2-) + Enzyme N6-(lipoyl)lysine ⇌ dihydrolipoylprotein + NAD(+)  (intracellular)
   Genes: MTCTRI2_0466 or MTCTRI2_0813 or MTCTRI2_3370 or MTCTRI2_2250 or MTCTRI2_2499 or MTCTRI2_2500 or MTCTRI2_0866 or MTCTRI2_2277 or MTCTRI2_2541 or MTCTRI2_2542 or MTCTRI2_2543
   KEGG R07618

9. (S)-2-methylbutanoyl-CoA:enzyme N6-(dihydrolipoyl)lysine S-(2-methylbutanoyl)transferase (MNXR59455_i), EC 2.3.1.168
   dihydrolipoylprotein + 2-methylbutanoyl-CoA ⇌ CoA + [Dihydrolipoyllysine-residue (2-methylpropanoyl)transferase] S-(2-methylbutanoyl)dihydrolipoyllysine  (intracellular)
   Genes: MTCTRI2_0466 or MTCTRI2_0813 or MTCTRI2_3370
   KEGG R03174

10. 3-Hydroxy-2-methylpropanoate:NAD+ oxidoreductase (MNXR2960_i), EC 1.1.1.31, 1.1.1.35
   3-hydroxy-2-isobutyrate + NAD(+) ⇌ H(+) + NADH(2-) + (S)-methylmalonate semialdehyde  (intracellular)
   Genes: MTCTRI2_0883
   KEGG R05066

11. L-3-amino-isobutanoate:2-oxoglutarate aminotransferase (MNXR30457_i), EC 2.6.1.22
   2-oxoglutarate + (S)-3-aminoisobutyric acid zwitterion ⇌ L-glutamate + (S)-methylmalonate semialdehyde  (intracellular)
   Genes: MTCTRI2_2637
   KEGG R04188

12. L-Valine:2-oxoglutarate aminotransferase (MNXR32586_i), EC 2.6.1.42, 2.6.1.6
   3-methyl-2-oxobutanoate + L-glutamate ⇌ L-valine zwitterion + 2-oxoglutarate  (intracellular)
   Genes: MTCTRI2_2245 or MTCTRI2_0344
   KEGG R01214

13. L-Isoleucine:2-oxoglutarate aminotransferase (MNXR31743_i), EC 2.6.1.42, 2.6.1.67
   2-oxoglutarate + L-isoleucine zwitterion ⇌ (S)-3-methyl-2-oxovalerate + L-glutamate  (intracellular)
   Genes: MTCTRI2_2245
   KEGG R02199

14. L-Isoleucine:oxygen oxidoreductase (deaminating) (MNXR5949_i), EC 1.4.3.2
   H2O + L-isoleucine zwitterion + dioxygen ⇌ NH4(+) + hydrogen peroxide + (S)-3-methyl-2-oxovalerate  (intracellular)
   Genes: MTCTRI2_2245
   KEGG R02197

15. L-leucine:NAD+ oxidoreductase (deaminating) (MNXR5732_i), EC 1.4.1.9
   H(+) + NADH(2-) + NH4(+) + 4-methyl-2-oxopentanoate ⇌ L-leucine zwitterion + H2O + NAD(+)  (intracellular)
   Genes: MTCTRI2_2245
   KEGG R01088

16. L-Leucine:2-oxoglutarate aminotransferase (MNXR31792_i), EC 2.6.1.42, 2.6.1.6, 2.6.1.67
   4-methyl-2-oxopentanoate + L-glutamate ⇌ L-leucine zwitterion + 2-oxoglutarate  (intracellular)
   Genes: MTCTRI2_2245
   KEGG R01090

17. (2S,3S)-3-hydroxy-2-methylbutanoyl-CoA:NAD+ oxidoreductase (MNXR2909_i), EC 1.1.1.178, 1.1.1.35
   H(+) + NADH(2-) + 2-methylacetoacetyl-CoA(4-) ⇌ (2S,3S)-3-hydroxy-2-methylbutanoyl-CoA(4-) + NAD(+)  (intracellular)
   Genes: MTCTRI2_0883
   KEGG R04203

18. (2S,3S)-3-Hydroxy-2-methylbutanoyl-CoA hydro-liase (MNXR1873_i), EC 4.2.1.17
   H2O + 2-methylbut-2-enoyl-CoA ⇌ (2S,3S)-3-hydroxy-2-methylbutanoyl-CoA(4-)  (intracellular)
   Genes: MTCTRI2_0226 or MTCTRI2_0459 or MTCTRI2_0643 or MTCTRI2_0689 or MTCTRI2_0691 or MTCTRI2_0883 or MTCTRI2_0928 or MTCTRI2_0994 or MTCTRI2_1098 or MTCTRI2_1099 or MTCTRI2_1173 or MTCTRI2_1174 or MTCTRI2_1509 or MTCTRI2_1968 or MTCTRI2_2532 or MTCTRI2_2731 or MTCTRI2_2888 or MTCTRI2_3102 or MTCTRI2_3446 or MTCTRI2_3447 or MTCTRI2_3580 or MTCTRI2_3614 or MTCTRI2_3852
   KEGG R04204

19. L-Valine:NAD+ oxidoreductase(deaminating) (MNXR14818_i), EC 1.4.1.23, 1.4.1.9
   H(+) + NADH(2-) + NH4(+) + 3-methyl-2-oxobutanoate ⇌ L-valine zwitterion + H2O + NAD(+)  (intracellular)
   Genes: MTCTRI2_0344 or MTCTRI2_2245
   KEGG R01434

20. 3-Hydroxyisopentyl-CoA hydro-lyase (MNXR5605_i), EC 4.2.1.17
   H2O + 3-methylbut-2-enoyl-CoA ⇌ 3-hydroxyisovaleryl-CoA  (intracellular)
   Genes: MTCTRI2_0226 or MTCTRI2_0459 or MTCTRI2_0643 or MTCTRI2_0689 or MTCTRI2_0691 or MTCTRI2_0883 or MTCTRI2_0928 or MTCTRI2_0994 or MTCTRI2_1098 or MTCTRI2_1099 or MTCTRI2_1173 or MTCTRI2_1174 or MTCTRI2_1509 or MTCTRI2_1968 or MTCTRI2_2532 or MTCTRI2_2731 or MTCTRI2_2888 or MTCTRI2_3102 or MTCTRI2_3446 or MTCTRI2_3447 or MTCTRI2_3580 or MTCTRI2_3614 or MTCTRI2_3852
   KEGG R04137

21. (R)-Methylmalonyl-CoA CoA-carbonylmutase (MNXR3604_i), EC 5.4.99.2
   succinyl-CoA(5-) ⇌ (R)-methylmalonyl-CoA(5-)  (intracellular)
   Genes: MTCTRI2_1531 or MTCTRI2_1532
   KEGG R00833

22. (S)-3-Hydroxyisobutyryl-CoA hydro-lyase (MNXR32870_i), EC 4.2.1.17
   H2O + methacrylyl-CoA ⇌ (S)-3-hydroxyisobutyryl-CoA  (intracellular)
   Genes: MTCTRI2_0226 or MTCTRI2_0459 or MTCTRI2_0643 or MTCTRI2_0689 or MTCTRI2_0691 or MTCTRI2_0883 or MTCTRI2_0928 or MTCTRI2_0994 or MTCTRI2_1098 or MTCTRI2_1099 or MTCTRI2_1173 or MTCTRI2_1174 or MTCTRI2_1509 or MTCTRI2_1968 or MTCTRI2_2532 or MTCTRI2_2731 or MTCTRI2_2888 or MTCTRI2_3102 or MTCTRI2_3446 or MTCTRI2_3447 or MTCTRI2_3580 or MTCTRI2_3614 or MTCTRI2_3852
   KEGG R04224